L-arginine degradation VI (arginase 2 pathway) in an organism or community that the file does not name
Subsystem of C_beijerinckii_13821 (DriesClose/Validation-PaRMMoSaHN), a genome-scale metabolic model of an organism or community that the file does not name. It holds 6 reactions and 1 gene.

1. trans-4-Hydroxy-L-proline:NAD+ 5-oxidoreductase, EC 1.5.1.2
   NAD + trans-4-Hydroxy-L-proline => 2 H+ + NADH + 3-Hydroxy-L-1-pyrroline-5-carboxylate  (cytosol)
   Genes: EGBHEG_11785

2. trans-4-Hydroxy-L-proline:NADP+ 5-oxidoreductase, EC 1.5.1.2
   NADP + trans-4-Hydroxy-L-proline => 2 H+ + NADPH + 3-Hydroxy-L-1-pyrroline-5-carboxylate  (cytosol)
   Genes: EGBHEG_11785

3. L-glutamate 5-semialdehyde dehydratase (spontaneous)
   L-Glutamate5-semialdehyde => H2O + H+ + 1-Pyrroline-5-carboxylate  (cytosol)

4. L-Proline:NAD+ 5-oxidoreductase, EC 1.5.1.2
   2 H+ + NADH + 1-Pyrroline-5-carboxylate => NAD + L-Proline  (cytosol)
   Genes: EGBHEG_11785

5. proline oxidase, EC 1.5.1.2
   L-Proline + Ubiquinone-8 => H+ + 1-Pyrroline-5-carboxylate + Ubiquinol-8  (cytosol)
   Genes: EGBHEG_11785

6. L-Proline:NADP+ 5-oxidoreductase, EC 1.5.1.2
   2 H+ + NADPH + 1-Pyrroline-5-carboxylate => NADP + L-Proline  (cytosol)
   Genes: EGBHEG_11785